One subsystem of Lactobacillus_ruminis (ChildrenGutMicrobialGEMs), a genome-scale metabolic model of Ligilactobacillus ruminis: 14 reactions.

- H2O + Phosphoenolpyruvate + D-Erythrose4-phosphate => H+ + Phosphate + DAHP in the cytosol. Phosphoenolpyruvate:D-erythrose-4-phosphate (EC 2.5.1.54), no gene assigned.
- DAHP => H+ + Phosphate + 5-Dehydroquinate in the cytosol. 2-Dehydro-3-deoxy-D-arabino-heptonate 7-phosphate phosphate-lyase (EC 4.2.3.4), no gene assigned.
- 5-Dehydroquinate => H2O + 3-Dehydroshikimate in the cytosol. 3-Dehydroquinate hydro-lyase (EC 4.2.1.10), no gene assigned.
- NADP + Shikimate <=> H+ + NADPH + 3-Dehydroshikimate in the cytosol. Shikimate:NADP+ 5-oxidoreductase (EC 1.1.1.25), no gene assigned.
- Oxaloacetate + Pretyrosine <=> L-Aspartate + Prephenate in the cytosol. L-Aspartate:2-oxoglutarate aminotransferase (EC 2.6.1.57), no gene assigned.
- NADP + Prephenate => CO2 + NADPH + p-hydroxyphenylpyruvate in the cytosol. Prephenate:NADP+ oxidoreductase(decarboxylating) (EC 1.3.1.13), no gene assigned.
- NAD + Prephenate => CO2 + NADH + p-hydroxyphenylpyruvate in the cytosol. Prephenate:NAD+ oxidoreductase(decarboxylating) (EC 1.3.1.12), no gene assigned.
- 5-O--1-Carboxyvinyl-3-phosphoshikimate => H+ + Phosphate + Chorismate in the cytosol. 5-O-(1-Carboxyvinyl)-3-phosphoshikimate phosphate-lyase (EC 4.2.3.5), no gene assigned.
- N-5-phosphoribosyl-anthranilate <=> 1-(2-carboxyphenylamino)-1-deoxyribulose 5-phosphate in the cytosol. N-(5-Phospho-beta-D-ribosyl)anthranilate ketol-isomerase (EC 5.3.1.24), no gene assigned.
- H+ + 1-(2-carboxyphenylamino)-1-deoxyribulose 5-phosphate <=> CO2 + H2O + Indoleglycerol phosphate in the cytosol. 1-(2-Carboxyphenylamino)-1-deoxy-D-ribulose-5-phosphate (EC 4.1.1.48), no gene assigned.
- Indoleglycerol phosphate <=> Glyceraldehyde3-phosphate + indol in the cytosol. (1S,2R)-1-C-(indol-3-yl)glycerol 3-phosphate (EC 4.1.2.8), no gene assigned.
- L-Serine + indol => H2O + L-Tryptophan in the cytosol. L-Serine hydro-lyase (adding indoleglycerol-phosphate) (EC 4.2.1.122), no gene assigned.
- PPi + N-5-phosphoribosyl-anthranilate <=> PRPP + Anthranilate in the cytosol. N-(5-Phospho-D-ribosyl)anthranilate:pyrophosphate (EC 2.4.2.18), no gene assigned.
- H+ + H2O + Pyruvate + Anthranilate => NH3 + Chorismate in the cytosol. Chorismate pyruvate-lyase (amino-accepting) (EC 4.1.3.27), encoded by unknown gene.

Subsystem: Phenylalanine, tyrosine and tryptophan biosynthesis